AGORA2 Acinetobacter baumannii Naval 21: Glycolysis/gluconeogenesis
Organism: Acinetobacter baumannii Naval 21
25 reactions and 33 genes.

1. alcohol dehydrogenase (ethanol) (ALCD2x), EC 1.1.1.1, 1.1.1.71
   Ethanol + NAD+ <=> Acetaldehyde + H+ + NADH  (cytosol)
   Genes: ACINNAV21_RS09535 or ACINNAV21_RS14345 or ACINNAV21_RS17700 or ACINNAV21_RS10455
   Rhea 25293; KEGG R00754; MetaNetX MNXR95725

2. Aldehyde Dehydrogenase (Acetaldehyde, NAD) (ALDD2x), EC 1.2.1.3, 1.2.1.5
   Acetaldehyde + H2O + NAD+ => Acetate + 2 H+ + NADH  (cytosol)
   Genes: ACINNAV21_RS11685 or ACINNAV21_RS06505 or ACINNAV21_RS14330 or ACINNAV21_RS18240 or ACINNAV21_RS15755 or ACINNAV21_RS05305
   Rhea 25297; KEGG R00710; MetaNetX MNXR95749

3. Acetyl Coenzyme A Synthetase (ACS), EC 6.2.1.1
   Acetate + ATP + CoA => Acetyl-CoA + AMP + Diphosphate  (cytosol)
   Genes: ACINNAV21_RS15850
   Rhea 23179; KEGG R00235; MetaNetX MNXR95413

4. pyruvate dehydrogenase (dihydrolipoamide) reversible (PDHbr), EC 2.3.1.12
   S-Acetyldihydrolipoamide + CoA <=> Acetyl-CoA + dihydrolipoamide  (cytosol)
   Genes: ACINNAV21_RS06880 or ACINNAV21_RS16890
   MetaNetX MNXR55828

5. pyruvate dehydrogenase (dihydrolipoamide dehydrogenase) (PDHc), EC 1.8.1.4
   dihydrolipoamide + NAD+ => H+ + lipoamide + NADH  (cytosol)
   Genes: ACINNAV21_RS22335 or ACINNAV21_RS09615 or ACINNAV21_RS16885
   MetaNetX MNXR55548

6. Thiamin diphosphate carboxylase (THMPPC)
   Acetaldehyde + Thiamine diphosphate <=> Hydroxy ethyl Thiamin diphosphate  (cytosol)
   Genes: ACINNAV21_RS05295
   MetaNetX MNXR73687

7. aldehyde dehydrogenase D glyceraldehyde NAD (ALDD8x)
   D-Glyceraldehyde + H2O + NAD+ => D-glycerate + 2 H+ + NADH  (cytosol)
   Genes: ACINNAV21_RS05305 or ACINNAV21_RS15755 or ACINNAV21_RS18240 or ACINNAV21_RS14330 or ACINNAV21_RS06505 or ACINNAV21_RS11685

8. Enolase (ENO), EC 4.2.1.11
   D-Glycerate 2-phosphate <=> H2O + Phosphoenolpyruvate  (cytosol)
   Genes: 903923.3.815_3.peg
   Rhea 10167; KEGG R00658; MetaNetX MNXR97932

9. Pyruvate Kinase (PYK), EC 2.7.1.40
   ADP + H+ + Phosphoenolpyruvate => ATP + Pyruvate  (cytosol)
   Rhea 18160; KEGG R00200; MetaNetX MNXR103371

10. L-Lactate Dehydrogenase (LDH_L), EC 1.1.1.27
   L-lactate + NAD+ <=> H+ + NADH + Pyruvate  (cytosol)
   Genes: ACINNAV21_RS22205
   Rhea 23447; KEGG R00703; MetaNetX MNXR101040

11. phosphoenolpyruvate synthase (PPS), EC 2.7.9.2
   ATP + H2O + Pyruvate => AMP + 2 H+ + Phosphoenolpyruvate + phosphate  (cytosol)
   Genes: ACINNAV21_RS07700
   MetaNetX MNXR4414

12. fructose-1-phosphate kinase (FRUK), EC 2.7.1.56
   ATP + D-Fructose 1-phosphate => ADP + D-Fructose 1,6-bisphosphate + H+  (cytosol)
   Genes: ACINNAV21_RS09060 and unknown gene
   MetaNetX MNXR2301

13. Fructose-Bisphosphate Aldolase (FBA), EC 4.1.2.13
   D-Fructose 1,6-bisphosphate <=> Dihydroxyacetone phosphate + Glyceraldehyde 3-phosphate  (cytosol)
   Genes: 903923.3.1685_5.peg
   Rhea 14732; KEGG R01068; MetaNetX MNXR99459

14. Triose-Phosphate Isomerase (TPI), EC 5.3.1.1
   Dihydroxyacetone phosphate <=> Glyceraldehyde 3-phosphate  (cytosol)
   Genes: 903923.3.3199_45.peg
   KEGG R01015; MetaNetX MNXR104918

15. Glyceraldehyde-3-Phosphate Dehydrogenase (GAPD), EC 1.2.1.12, 1.2.1.59
   Glyceraldehyde 3-phosphate + NAD+ + phosphate <=> 3-Phospho-D-glyceroyl phosphate + H+ + NADH  (cytosol)
   Genes: 903923.3.3366_11.peg or 903923.3.3514_13.peg
   Rhea 10303; KEGG R01061; MetaNetX MNXR100040

16. D-Glyceraldehyde-3-phosphate:NADP+ oxidoreductase(phosphorylating) (GAPD_NADP), EC 1.2.1.13, 1.2.1.59
   Glyceraldehyde 3-phosphate + NADP+ + phosphate <=> 3-Phospho-D-glyceroyl phosphate + H+ + NADPH  (cytosol)
   Genes: 903923.3.173_15.peg or 903923.3.3514_13.peg
   MetaNetX MNXR50925

17. Phosphoglycerate Kinase (PGK), EC 2.7.2.3
   3-Phospho-D-glycerate + ATP <=> 3-Phospho-D-glyceroyl phosphate + ADP  (cytosol)
   Genes: 903923.3.1687_30.peg
   Rhea 14804; KEGG R01512; MetaNetX MNXR102538

18. Fructose-Bisphosphatase (FBP), EC 3.1.3.11
   D-Fructose 1,6-bisphosphate + H2O => D-Fructose 6-phosphate + phosphate  (cytosol)
   Genes: 903923.3.234_8.peg
   MetaNetX MNXR99465

19. beta-D-Glucose 6-phosphate ketol-isomerase (G6PI3), EC 5.3.1.9
   beta-D-glucose 6-phosphate <=> D-Fructose 6-phosphate  (cytosol)
   Genes: ACINNAV21_RS22180
   MetaNetX MNXR82946

20. Glucose-6-Phosphate Isomerase (PGI), EC 5.3.1.9
   D-Glucose 6-phosphate <=> D-Fructose 6-phosphate  (cytosol)
   Genes: 903923.3.3582_27.peg
   MetaNetX MNXR102535

21. Phosphoenolpyruvate Carboxykinase (GTP) (PEPCK), EC 4.1.1.32
   GTP + Oxaloacetate => CO2 + GDP + Phosphoenolpyruvate  (cytosol)
   Genes: 903923.3.1534_21.peg
   MetaNetX MNXR69652

22. Phosphofructokinase (PFK_2), EC 2.7.1.11
   ATP + D-Tagatose 6-phosphate => ADP + H+ + D-Tagatose 1,6-biphosphate  (cytosol)
   Genes: ACINNAV21_RS09060 and unknown gene
   MetaNetX MNXR4173

23. Phosphoglycerate Mutase (PGM), EC 5.4.2.1, 5.4.2.11, 5.4.2.12
   D-Glycerate 2-phosphate <=> 3-Phospho-D-glycerate  (cytosol)
   Genes: 903923.3.2190_34.peg
   Rhea 15904; KEGG R01518; MetaNetX MNXR102547

24. Phosphoglucomutase (PGMT), EC 5.4.2.2, 5.4.2.5, 5.4.2.8
   D-Glucose 1-phosphate <=> D-Glucose 6-phosphate  (cytosol)
   Genes: ACINNAV21_RS20845
   KEGG R08639; MetaNetX MNXR102548

25. alpha-D-Glucose 6-phosphate ketol-isomerase (G6PI), EC 5.3.1.9
   D-Glucose 6-phosphate <=> beta-D-glucose 6-phosphate  (cytosol)
   Genes: ACINNAV21_RS22180
   MetaNetX MNXR69084